One subsystem of PSTv6 (gregmedlock/psy_recon), a genome-scale metabolic model of an organism or community that the file does not name: 5 reactions and 5 genes.

1. 1,2-dihydroxy-3-keto-5-methylthiopentene dioxygenase (2-keto-4-methylthiobutyrate), EC 1.13.11.54
   1,2-dihydroxy-3-keto-5-methylthiopentene + O2 → 4-methylthio 2-oxobutyrate + H+ + Formate  (cytosol)
   Genes: PSPTO_2046

2. O-succinylhomoserine lyase (H2S), EC 2.5.1.48, 4.2.99.9, 2.5.1.-
   O-Succinyl-L-homoserine + H2S → H+ + Succinate + Homocysteine  (cytosol)
   Genes: PSPTO_3810

3. methionine synthase, EC 2.1.1.13, 2.1.1.14
   5-Methyltetrahydrofolate + Homocysteine ⇌ Tetrahydrofolate + L-Methionine  (cytosol)
   Genes: PSPTO_2732

4. serine O-acetyltransferase, EC 2.3.1.30
   Acetyl-CoA + L-Serine → CoA + O-Acetyl-L-serine  (cytosol)
   Genes: PSPTO_1421

5. cysteine synthase, EC 2.5.1.47, 2.5.1.65, 4.2.99.8
   O-Acetyl-L-serine + H2S → H+ + Acetate + L-Cysteine  (cytosol)
   Genes: PSPTO_3902

Subsystem: Cysteine and methionine metabolism